Arginine and proline metabolism in Ligilactobacillus aviarius
Subsystem of Lactobacillus aviarius strain UMNLAv8 (Tjmoutinho/Lactobacillus), a genome-scale metabolic model of Ligilactobacillus aviarius. It holds 7 reactions and 5 genes.
The model file names no subsystems; reactions are grouped by the subsystem or pathway that their identifiers have in BiGG, VMH, KEGG or MetaCyc, so a group may be only a fragment of its pathway.

1. L-glutamate 5-semialdehyde dehydratase (spontaneous)
   L-Glutamate5-semialdehyde -> H2O + H+ + 1-Pyrroline-5-carboxylate  (cytosol)

2. L-Arginine iminohydrolase, EC 3.5.3.6
   H2O + L-Arginine -> NH3 + Citrulline  (cytosol)
   Genes: 1606__SBML_DOT9SBML_DOT__peg_._513 or 1606__SBML_DOT9SBML_DOT__peg_._513

3. 4-Guanidinobutanoate amidinohydrolase, EC 3.5.3.7
   H2O + 4-Guanidinobutanoate <-> Urea + GABA  (cytosol)
   Genes: 1606__SBML_DOT9SBML_DOT__peg_._1554

4. N2-Acetyl-L-ornithine amidohydrolase, EC 3.5.1.14, 3.5.1.16
   H2O + N-Acetylornithine <-> Acetate + Ornithine  (cytosol)
   Genes: 1606__SBML_DOT9SBML_DOT__peg_._126

5. L-ornithine carboxy-lyase (putrescine-forming), EC 4.1.1.17
   Ornithine + H+ -> CO2 + Putrescine  (cytosol)
   Genes: 1606__SBML_DOT9SBML_DOT__peg_._756

6. Carbamoyl-phosphate:L-ornithine carbamoyltransferase, EC 2.1.3.3
   Ornithine + Carbamoylphosphate -> Phosphate + H+ + Citrulline  (cytosol)
   Genes: 1606__SBML_DOT9SBML_DOT__peg_._512

7. N2-succinyl-L-arginine iminohydrolase (decarboxylating), EC 2.6.1.69, 3.5.3.23
   2 H2O + 2 H+ + N2-Succinyl-L-arginine -> CO2 + 2 NH3 + N2-Succinyl-L-ornithine  (cytosol)
   Genes: 1606__SBML_DOT9SBML_DOT__peg_._513